Valine, leucine and isoleucine biosynthesis in Acinetobacter baumannii strain 470.2423
Subsystem of iCN718 strain model 470.2423, a genome-scale metabolic model of Acinetobacter baumannii strain 470.2423. It holds 14 reactions and 15 genes.

1. Leucine transaminase, EC 2.6.1.42, 2.6.1.6, 2.6.1.67
   2-Oxoglutarate + L-Leucine <-> 4-Methyl-2-oxopentanoate + L-Glutamate  (cytosol)
   Genes: ABAYE0577

2. Isoleucine transaminase, EC 2.6.1.42
   2-Oxoglutarate + L-Isoleucine <-> (S)-3-Methyl-2-oxopentanoate + L-Glutamate  (cytosol)
   Genes: ABAYE0577

3. Ketol-acid reductoisomerase (2,3-dihydroxy-3-methylbutanoate), EC 1.1.1.383, 1.1.1.86
   (S)-2-Acetolactate + H+ + Nicotinamide adenine dinucleotide phosphate - reduced -> (R)-2,3-Dihydroxy-3-methylbutanoate + Nicotinamide adenine dinucleotide phosphate  (cytosol)
   Genes: ABAYE3238

4. Dihydroxy-acid dehydratase (2,3-dihydroxy-3-methylbutanoate), EC 4.2.1.9
   (R)-2,3-Dihydroxy-3-methylbutanoate -> 3-Methyl-2-oxobutanoate + H2O  (cytosol)
   Genes: ABAYE0023 or ABAYE1724 or ABAYE1781

5. 2-isopropylmalate synthase, EC 2.3.3.13
   3-Methyl-2-oxobutanoate + Acetyl-CoA + H2O <-> 3-Carboxy-3-hydroxy-4-methylpentanoate + Coenzyme A + H+  (cytosol)
   Genes: ABAYE3292

6. IP3DH
   3-Carboxy-3-hydroxy-4-methylpentanoate <-> 3-Carboxy-2-hydroxy-4-methylpentanoate + H2O  (cytosol)
   Genes: ABAYE3359 and ABAYE3360

7. 3-isopropylmalate dehydrogenase, EC 1.1.1.85
   3-Carboxy-2-hydroxy-4-methylpentanoate + Nicotinamide adenine dinucleotide -> 3-Carboxy-4-methyl-2-oxopentanoate + H+ + Nicotinamide adenine dinucleotide - reduced  (cytosol)
   Genes: ABAYE3357

8. 2-Oxo-4-methyl-3-carboxypentanoate decarboxylation, EC 1.1.1.85
   3-Carboxy-4-methyl-2-oxopentanoate + H+ -> 4-Methyl-2-oxopentanoate + CO2  (cytosol)

9. 2-aceto-2-hydroxybutanoate synthase, EC 2.2.1.6
   2-Oxobutanoate + H+ + Pyruvate -> (S)-2-Aceto-2-hydroxybutanoate + CO2  (cytosol)
   Genes: ABAYE2836 or (ABAYE3239 and ABAYE3240)

10. Ketol-acid reductoisomerase (2-Acetolactate), EC 1.1.1.86
   (S)-2-Aceto-2-hydroxybutanoate + H+ + Nicotinamide adenine dinucleotide phosphate - reduced -> (R)-2,3-Dihydroxy-3-methylpentanoate + Nicotinamide adenine dinucleotide phosphate  (cytosol)
   Genes: ABAYE3238

11. Dihydroxy-acid dehydratase (2,3-dihydroxy-3-methylpentanoate), EC 4.2.1.9
   (R)-2,3-Dihydroxy-3-methylpentanoate -> (S)-3-Methyl-2-oxopentanoate + H2O  (cytosol)
   Genes: ABAYE0023 or ABAYE1724 or ABAYE1781

12. Leucyl-tRNA synthetase, EC 6.1.1.4
   ATP C10H12N5O13P3 + L-Leucine + TRNA(Leu) -> AMP C10H12N5O7P + L-Leucyl-tRNA(Leu) + Diphosphate  (cytosol)
   Genes: ABAYE3244

13. Valyl-tRNA synthetase, EC 6.1.1.9
   ATP C10H12N5O13P3 + TRNA(Val) + L-Valine -> AMP C10H12N5O7P + Diphosphate + L-Valyl-tRNA(Val)  (cytosol)
   Genes: ABAYE0740

14. Isoleucyl-tRNA synthetase, EC 6.1.1.5
   ATP C10H12N5O13P3 + L-Isoleucine + TRNA(Ile) -> AMP C10H12N5O7P + L-Isoleucyl-tRNA(Ile) + Diphosphate  (cytosol)
   Genes: ABAYE3852

Genes: ABAYE3292, ABAYE0577, ABAYE3238, ABAYE0023, ABAYE1724, ABAYE1781, ABAYE2836, ABAYE3239, ABAYE3240, ABAYE3357, ABAYE3244, ABAYE0740, ABAYE3852, ABAYE3359, ABAYE3360